One subsystem of AGORA2 Enterococcus faecium UAA430, a genome-scale metabolic model of Enterococcus faecium UAA430, version 2.01: 7 reactions and 6 genes.

1. Malate Dehydrogenase, EC 1.1.1.299, 1.1.1.37
   L-malate + NAD+ <-> H+ + NADH + Oxaloacetate  (cytosol)
   Genes: 1158638.3.1376_38.peg or 1158638.3.571_38.peg
   Rhea 21435; KEGG R00342; MetaNetX MNXR101439

2. phosphoenolpyruvate carboxykinase, EC 4.1.1.49
   ATP + Oxaloacetate <-> ADP + CO2 + Phosphoenolpyruvate  (cytosol)
   Genes: UIW_RS14495
   MetaNetX MNXR4383

3. malic enzyme (NAD), EC 1.1.1.38
   L-malate + NAD+ -> CO2 + NADH + Pyruvate  (cytosol)
   Genes: UIW_RS13470
   MetaNetX MNXR3470

4. fumarate reductase, EC 1.3.99.1
   Fumarate + Menaquinol 8 -> Menaquinone 8 + Succinate  (cytosol)
   Genes: 1158638.3.2096_22.peg
   MetaNetX MNXR26704

5. succinate dehydrogenase, EC 1.3.5.2
   FAD + Succinate <-> FADH2 + Fumarate  (cytosol)
   Genes: UIW_RS13635
   MetaNetX MNXR82874

6. fumarate reductase, EC 1.3.99.1
   2-Demethylmenaquinol 8 + Fumarate -> 2-Demethylmenaquinone 8 + Succinate  (cytosol)
   Genes: 1158638.3.2096_22.peg
   MetaNetX MNXR69006

7. fumarate reductase, EC 1.3.99.1
   Fumarate + Ubiquinol-8 -> Ubiquinone-8 + Succinate  (cytosol)

Genes: 1158638.3.2096_22.peg, 1158638.3.1376_38.peg, 1158638.3.571_38.peg, UIW_RS13470, UIW_RS14495, UIW_RS13635

Subsystem: Citric acid cycle